Transport, Outer Membrane Porin in Salmonella enterica subsp enterica serovar Typhimurium str LT2 (part 2 of 2)
Subsystem of EMBL GEMs Salmonella enterica subsp enterica serovar Typhimurium str LT2, a genome-scale metabolic model of Salmonella enterica subsp enterica serovar Typhimurium str LT2. It holds 262 reactions and 16 genes.
The model file names no subsystems; reactions are grouped by the subsystem or pathway that their identifiers have in BiGG, VMH, KEGG or MetaCyc, so a group may be only a fragment of its pathway.

131. L-glutamate transport via diffusion (extracellular to periplasm)
   L-Glutamate [extracellular space] <-> L-Glutamate [periplasm]
   Genes: NP_459317.1 or NP_459974.1 or NP_460434.1 or NP_460531.1 or NP_460946.1 or NP_461210.1

132. Glyceraldehyde transport via diffusion (extracellular to periplasm)
   D-Glyceraldehyde [extracellular space] <-> D-Glyceraldehyde [periplasm]
   Genes: NP_459317.1 or NP_459974.1 or NP_460434.1 or NP_460531.1 or NP_460946.1 or NP_461210.1

133. Glycine betaine transport via diffusion (extracellular to periplasm)
   Glycine betaine [extracellular space] <-> Glycine betaine [periplasm]
   Genes: NP_459317.1 or NP_459974.1 or NP_460434.1 or NP_460531.1 or NP_460946.1 or NP_461210.1

134. Glycerol-2-phosphate transport via diffusion (extracellular to periplasm)
   Glycerol 2-phosphate [extracellular space] <-> Glycerol 2-phosphate [periplasm]
   Genes: NP_459317.1 or NP_459974.1 or NP_460434.1 or NP_460531.1 or NP_460946.1 or NP_461210.1

135. Glycerol-3-phosphate transport via diffusion (extracellular to periplasm)
   Glycerol 3-phosphate [extracellular space] <-> Glycerol 3-phosphate [periplasm]
   Genes: NP_459317.1 or NP_459974.1 or NP_460434.1 or NP_460531.1 or NP_460946.1 or NP_461210.1

136. D-glycerate transport via diffusion (extracellular to periplasm)
   (R)-Glycerate [extracellular space] <-> (R)-Glycerate [periplasm]
   Genes: NP_459317.1 or NP_459974.1 or NP_460434.1 or NP_460531.1 or NP_460946.1 or NP_461210.1

137. Glycolate transport via diffusion (extracellular to periplasm)
   Glycolate [extracellular space] <-> Glycolate [periplasm]
   Genes: NP_459317.1 or NP_459974.1 or NP_460434.1 or NP_460531.1 or NP_460946.1 or NP_461210.1

138. Glycerol transport via diffusion (extracellular to periplasm)
   Glycerol [extracellular space] <-> Glycerol [periplasm]
   Genes: NP_459280.1 or NP_459317.1 or NP_459974.1 or NP_460434.1 or NP_460531.1 or NP_460946.1 or NP_461210.1 or NP_462546.1

139. Glycine transport via diffusion (extracellular to periplasm)
   Glycine [extracellular space] <-> Glycine [periplasm]
   Genes: NP_459317.1 or NP_459974.1 or NP_460434.1 or NP_460531.1 or NP_460946.1 or NP_461210.1

140. GMP transport via diffusion (extracellular to periplasm)
   GMP [extracellular space] <-> GMP [periplasm]
   Genes: NP_459317.1 or NP_459974.1 or NP_460434.1 or NP_460531.1 or NP_460946.1 or NP_461210.1

141. Guanosine transport via diffusion (extracellular to periplasm)
   Guanosine [extracellular space] <-> Guanosine [periplasm]
   Genes: NP_459317.1 or NP_459974.1 or NP_460434.1 or NP_460531.1 or NP_460946.1 or NP_461210.1

142. Glutathione transport via diffusion (extracellular to periplasm)
   Reduced glutathione [extracellular space] <-> Reduced glutathione [periplasm]
   Genes: NP_459317.1 or NP_459974.1 or NP_460434.1 or NP_460531.1 or NP_460946.1 or NP_461210.1

143. GTP transport via diffusion (extracellular to periplasm)
   GTP [extracellular space] <-> GTP [periplasm]
   Genes: NP_459317.1 or NP_459974.1 or NP_460434.1 or NP_460531.1 or NP_460946.1 or NP_461210.1

144. Hydrogen peroxide transport via diffusion (external)
   Hydrogen peroxide [extracellular space] <-> Hydrogen peroxide [periplasm]
   Genes: NP_459317.1 or NP_459974.1 or NP_460434.1 or NP_460531.1 or NP_460946.1 or NP_461210.1

145. H2O transport via diffusion (extracellular to periplasm)
   H2O [extracellular space] <-> H2O [periplasm]
   Genes: NP_459280.1 or NP_459317.1 or NP_459734.1 or NP_459974.1 or NP_460044.1 or NP_460434.1 or NP_460531.1 or NP_460946.1 or NP_461210.1 or NP_462546.1 or NP_462896.1 (can also be spontaneous)

146. H2s transport via diffusion (extracellular to periplasm)
   Hydrogen sulfide [extracellular space] <-> Hydrogen sulfide [periplasm]
   Genes: NP_459317.1 or NP_459974.1 or NP_460434.1 or NP_460531.1 or NP_460946.1 or NP_461210.1

147. Hydrogen transport via diffusion (extracellular to periplasm)
   H2 [extracellular space] <-> H2 [periplasm]
   Genes: NP_459280.1 or NP_459317.1 or NP_459974.1 or NP_460434.1 or NP_460531.1 or NP_460946.1 or NP_461210.1 or NP_462546.1

148. 3-hydroxycinnamic acid transport via diffusion (extracellular to periplasm)
   3-hydroxycinnamic acid [extracellular space] <-> 3-hydroxycinnamic acid [periplasm]
   Genes: NP_459317.1 or NP_459974.1 or NP_460434.1 or NP_460531.1 or NP_460946.1 or NP_461210.1

149. Mercury (Hg+2) transport via diffusion (extracellular to periplasm)
   Hg2+ [extracellular space] <-> Hg2+ [periplasm]
   Genes: NP_459317.1 or NP_459974.1 or NP_460434.1 or NP_460531.1 or NP_460946.1 or NP_461210.1

150. L-histidine transport via diffusion (extracellular to periplasm)
   L-Histidine [extracellular space] <-> L-Histidine [periplasm]
   Genes: NP_459317.1 or NP_459974.1 or NP_460434.1 or NP_460531.1 or NP_460946.1 or NP_461210.1

151. L-homoserine transport via diffusion (extracellular to periplasm)
   L-Homoserine [extracellular space] <-> L-Homoserine [periplasm]
   Genes: NP_459317.1 or NP_459974.1 or NP_460434.1 or NP_460531.1 or NP_460946.1 or NP_461210.1

152. Proton transport via diffusion (extracellular to periplasm)
   H+ [extracellular space] <-> H+ [periplasm]
   Genes: NP_459280.1 or NP_459317.1 or NP_459974.1 or NP_460434.1 or NP_460531.1 or NP_460946.1 or NP_461210.1 or NP_462546.1

153. Hexanoate transport via diffusion (extracellular to periplasm)
   Hexanoate (n-C6:0) [extracellular space] <-> Hexanoate (n-C6:0) [periplasm]
   Genes: NP_459317.1 or NP_459974.1 or NP_460434.1 or NP_460531.1 or NP_460946.1 or NP_461210.1

154. Hypoxanthine transport via diffusion (extracellular to periplasm)
   Hypoxanthine [extracellular space] <-> Hypoxanthine [periplasm]
   Genes: NP_459280.1 or NP_459317.1 or NP_459974.1 or NP_460434.1 or NP_460531.1 or NP_460946.1 or NP_461210.1 or NP_462546.1

155. Citrate transport via diffusion extracellular to periplasm
   Isocitrate [extracellular space] <-> Isocitrate [periplasm]
   Genes: NP_459317.1 or NP_459388.1 or NP_460233.1 or NP_460434.1 or NP_461210.1

156. L-idonate transport via diffusion (extracellular to periplasm)
   L-Idonate [extracellular space] <-> L-Idonate [periplasm]
   Genes: NP_459317.1 or NP_459974.1 or NP_460434.1 or NP_460531.1 or NP_460946.1 or NP_461210.1

157. L-isoleucine transport via diffusion (extracellular to periplasm)
   L-Isoleucine [extracellular space] <-> L-Isoleucine [periplasm]
   Genes: NP_459280.1 or NP_459317.1 or NP_459974.1 or NP_460434.1 or NP_460531.1 or NP_460946.1 or NP_461210.1 or NP_462546.1

158. IMP transport via diffusion (extracellular to periplasm)
   IMP [extracellular space] <-> IMP [periplasm]
   Genes: NP_459317.1 or NP_459974.1 or NP_460434.1 or NP_460531.1 or NP_460946.1 or NP_461210.1

159. Indole transport via diffusion (extracellular to periplasm)
   Indole [extracellular space] <-> Indole [periplasm]
   Genes: NP_459317.1 or NP_459974.1 or NP_460434.1 or NP_460531.1 or NP_460946.1 or NP_461210.1

160. Inositol transport via diffusion (extracellular to periplasm)
   Myo-Inositol [extracellular space] <-> Myo-Inositol [periplasm]
   Genes: NP_459317.1 or NP_459974.1 or NP_460434.1 or NP_460531.1 or NP_460946.1 or NP_461210.1

161. Potassium transport via diffusion (extracellular to periplasm)
   Potassium [extracellular space] <-> Potassium [periplasm]
   Genes: NP_459280.1 or NP_459317.1 or NP_459974.1 or NP_460434.1 or NP_460531.1 or NP_460946.1 or NP_461210.1 or NP_462546.1

162. L-alanyl-D-glutamate transport via diffusion (extracellular to periplasm)
   L-alanine-D-glutamate [extracellular space] <-> L-alanine-D-glutamate [periplasm]
   Genes: NP_459317.1 or NP_459974.1 or NP_460434.1 or NP_460531.1 or NP_461210.1

163. L-alanyl-L-glutamate transport via diffusion (extracellular to periplasm)
   L-alanine-L-glutamate [extracellular space] <-> L-alanine-L-glutamate [periplasm]
   Genes: NP_459317.1 or NP_459974.1 or NP_460434.1 or NP_460531.1 or NP_461210.1

164. Lactose transport via diffusion (extracellular to periplasm)
   Lactose [extracellular space] <-> Lactose [periplasm]
   Genes: NP_459317.1 or NP_459974.1 or NP_460434.1 or NP_460531.1 or NP_460946.1 or NP_461210.1

165. L-leucine transport via diffusion (extracellular to periplasm)
   L-Leucine [extracellular space] <-> L-Leucine [periplasm]
   Genes: NP_459280.1 or NP_459317.1 or NP_459974.1 or NP_460434.1 or NP_460531.1 or NP_460946.1 or NP_461210.1 or NP_462546.1

166. Lipoate transport via diffusion (extracellular to periplasm)
   Lipoate [extracellular space] <-> Lipoate [periplasm]
   Genes: NP_459317.1 or NP_459974.1 or NP_460434.1 or NP_460531.1 or NP_461210.1

167. L-lactate transport via diffusion (extracellular to periplasm)
   L-Lactate [extracellular space] <-> L-Lactate [periplasm]
   Genes: NP_459317.1 or NP_459974.1 or NP_460434.1 or NP_460531.1 or NP_460946.1 or NP_461210.1

168. L-lysine transport via diffusion (extracellular to periplasm)
   L-Lysine [extracellular space] <-> L-Lysine [periplasm]
   Genes: NP_459280.1 or NP_459317.1 or NP_459974.1 or NP_460434.1 or NP_460531.1 or NP_460946.1 or NP_461210.1 or NP_462546.1

169. L-Lyxose transport via diffusion (extracellular to periplasm)
   L-Lyxose [extracellular space] <-> L-Lyxose [periplasm]
   Genes: NP_459317.1 or NP_459974.1 or NP_460434.1 or NP_460531.1 or NP_460946.1 or NP_461210.1

170. D-Malate transport via diffusion (extracellular to periplasm)
   D-Malate [extracellular space] <-> D-Malate [periplasm]
   Genes: NP_459317.1 or NP_459974.1 or NP_460434.1 or NP_460531.1 or NP_460946.1 or NP_461210.1

171. Malate transport via diffusion (extracellular to periplasm)
   L-Malate [extracellular space] <-> L-Malate [periplasm]
   Genes: NP_459317.1 or NP_459974.1 or NP_460434.1 or NP_460531.1 or NP_460946.1 or NP_461210.1

172. Mannose 6-phosphate transport via diffusion (extracellular to periplasm)
   D-Mannose 6-phosphate [extracellular space] <-> D-Mannose 6-phosphate [periplasm]
   Genes: NP_459317.1 or NP_459974.1 or NP_460434.1 or NP_460531.1 or NP_460946.1 or NP_461210.1

173. 2-O-alpha-mannosyl-D-glycerate transport via diffusion (extracellular to periplasm)
   2(alpha-D-Mannosyl)-D-glycerate [extracellular space] <-> 2(alpha-D-Mannosyl)-D-glycerate [periplasm]
   Genes: NP_459317.1 or NP_459974.1 or NP_460434.1 or NP_460531.1 or NP_460946.1 or NP_461210.1

174. D-mannose transport via diffusion (extracellular to periplasm)
   D-Mannose [extracellular space] <-> D-Mannose [periplasm]
   Genes: NP_459317.1 or NP_459974.1 or NP_460434.1 or NP_460531.1 or NP_460946.1 or NP_461210.1

175. Melibiose transport via diffusion (extracellular to periplasm)
   Melibiose [extracellular space] <-> Melibiose [periplasm]
   Genes: NP_459317.1 or NP_459974.1 or NP_460434.1 or NP_460531.1 or NP_460946.1 or NP_461210.1

176. Methanol transport via diffusion (extracellular to periplasm)
   Methanol [extracellular space] <-> Methanol [periplasm]
   Genes: NP_459280.1 or NP_459317.1 or NP_459974.1 or NP_460434.1 or NP_460531.1 or NP_461210.1 or NP_462546.1

177. L-methionine S-oxide diffusion (extracellular)
   L-Methionine Sulfoxide [extracellular space] <-> L-Methionine Sulfoxide [periplasm]
   Genes: NP_459317.1 or NP_459974.1 or NP_460434.1 or NP_460531.1 or NP_460946.1 or NP_461210.1

178. L-methionine R-oxide diffusion (extracellular)
   L-methionine-R-sulfoxide [extracellular space] <-> L-methionine-R-sulfoxide [periplasm]
   Genes: NP_459317.1 or NP_459974.1 or NP_460434.1 or NP_460531.1 or NP_460946.1 or NP_461210.1

179. L-methionine transport via diffusion (extracellular to periplasm)
   L-Methionine [extracellular space] <-> L-Methionine [periplasm]
   Genes: NP_459317.1 or NP_459974.1 or NP_460434.1 or NP_460531.1 or NP_460946.1 or NP_461210.1

180. Magnesium (Mg+2) transport via diffusion (extracellular to periplasm)
   Magnesium [extracellular space] <-> Magnesium [periplasm]
   Genes: NP_459280.1 or NP_459317.1 or NP_459974.1 or NP_460434.1 or NP_460531.1 or NP_460946.1 or NP_461210.1 or NP_462546.1

181. Minocycline transport via diffusion (extracellular to periplasm)
   Minocycline [extracellular space] <-> Minocycline [periplasm]
   Genes: NP_459317.1 or NP_459974.1 or NP_460434.1 or NP_460531.1 or NP_461210.1

182. S-methyl-L-methionine transport via diffusion (extracellular to periplasm)
   S-Methyl-L-methionine [extracellular space] <-> S-Methyl-L-methionine [periplasm]
   Genes: NP_459317.1 or NP_459974.1 or NP_460434.1 or NP_460531.1 or NP_460946.1 or NP_461210.1

183. Mannitol transport via diffusion (extracellular to periplasm)
   D-Mannitol [extracellular space] <-> D-Mannitol [periplasm]
   Genes: NP_459317.1 or NP_459974.1 or NP_460434.1 or NP_460531.1 or NP_460946.1 or NP_461210.1

184. Manganese (Mn+2) transport via diffusion (extracellular to periplasm)
   Mn2+ [extracellular space] <-> Mn2+ [periplasm]
   Genes: NP_459280.1 or NP_459317.1 or NP_459974.1 or NP_460434.1 or NP_460531.1 or NP_460946.1 or NP_461210.1 or NP_462546.1

185. Molybdate transport via diffusion (extracellular to periplasm)
   Molybdate [extracellular space] <-> Molybdate [periplasm]
   Genes: NP_459280.1 or NP_459317.1 or NP_459974.1 or NP_460434.1 or NP_460531.1 or NP_460946.1 or NP_461210.1 or NP_462546.1

186. Nitrious oxide transport via diffusion (extracellular to periplasm)
   Nitrous oxide [extracellular space] <-> Nitrous oxide [periplasm]
   Genes: NP_459317.1 or NP_459974.1 or NP_460434.1 or NP_460531.1 or NP_460946.1 or NP_461210.1

187. Nicotinic acid transport via diffusion (extracellular to periplasm)
   Nicotinate [extracellular space] <-> Nicotinate [periplasm]
   Genes: NP_459317.1 or NP_459974.1 or NP_460434.1 or NP_460531.1 or NP_460946.1 or NP_461210.1

188. Sodium transport via diffusion (extracellular to periplasm)
   Sodium [extracellular space] <-> Sodium [periplasm]
   Genes: NP_459280.1 or NP_459317.1 or NP_459974.1 or NP_460434.1 or NP_460531.1 or NP_460946.1 or NP_461210.1 or NP_462546.1

189. Ammonia transport via diffusion (extracellular to periplasm)
   Ammonium [extracellular space] <-> Ammonium [periplasm]
   Genes: NP_459280.1 or NP_459317.1 or NP_459974.1 or NP_460434.1 or NP_460531.1 or NP_460946.1 or NP_461210.1 or NP_462546.1 (can also be spontaneous)

190. Nickel transport via diffusion (extracellular to periplasm)
   Nickel [extracellular space] <-> Nickel [periplasm]
   Genes: NP_459280.1 or NP_459317.1 or NP_459974.1 or NP_460434.1 or NP_460531.1 or NP_460946.1 or NP_461210.1 or NP_462546.1

191. NMN transport via diffusion (extracellular to periplasm)
   NMN [extracellular space] <-> NMN [periplasm]
   Genes: NP_459317.1 or NP_459974.1 or NP_460434.1 or NP_460531.1 or NP_460946.1 or NP_461210.1

192. Nitrite transport via diffusion (extracellular to periplasm)
   Nitrite [extracellular space] <-> Nitrite [periplasm]
   Genes: NP_459280.1 or NP_459317.1 or NP_459974.1 or NP_460434.1 or NP_460531.1 or NP_460946.1 or NP_461210.1 or NP_462546.1

193. Nitrate transport via diffusion (extracellular to periplasm)
   Nitrate [extracellular space] <-> Nitrate [periplasm]
   Genes: NP_459280.1 or NP_459317.1 or NP_459974.1 or NP_460434.1 or NP_460531.1 or NP_460946.1 or NP_461210.1 or NP_462546.1

194. Nitric oxide transport via diffusion (extracellular to periplasm)
   Nitric oxide [extracellular space] <-> Nitric oxide [periplasm]
   Genes: NP_459317.1 or NP_459974.1 or NP_460434.1 or NP_460531.1 or NP_460946.1 or NP_461210.1

195. Oxygen transport via diffusion (extracellular to periplasm)
   O2 [extracellular space] <-> O2 [periplasm]
   Genes: NP_459317.1 or NP_459974.1 or NP_460434.1 or NP_460531.1 or NP_460946.1 or NP_461210.1

196. Oxaloacetate transport via diffusion extracellular to periplasm, EC 5.3.2.2
   Oxaloacetate [extracellular space] <-> Oxaloacetate [periplasm]
   Genes: NP_459317.1 or NP_459388.1 or NP_460233.1 or NP_460434.1 or NP_461210.1

197. Octanoate transport via diffusion (extracellular to periplasm)
   Octanoate (n-C8:0) [extracellular space] <-> Octanoate (n-C8:0) [periplasm]
   Genes: NP_459317.1 or NP_459974.1 or NP_460434.1 or NP_460531.1 or NP_460946.1 or NP_461210.1

198. Ornithine transport via diffusion (extracellular to periplasm)
   Ornithine [extracellular space] <-> Ornithine [periplasm]
   Genes: NP_459317.1 or NP_459974.1 or NP_460434.1 or NP_460531.1 or NP_460946.1 or NP_461210.1

199. Orotate transport via diffusion (extracellular to periplasm)
   Orotate [extracellular space] <-> Orotate [periplasm]
   Genes: NP_459317.1 or NP_459974.1 or NP_460434.1 or NP_460531.1 or NP_460946.1 or NP_461210.1

200. Phenethylacetaldehyde transport via diffusion (extracellular to periplasm)
   Phenylacetaldehyde [extracellular space] <-> Phenylacetaldehyde [periplasm]
   Genes: NP_459317.1 or NP_459974.1 or NP_460434.1 or NP_460531.1 or NP_460946.1 or NP_461210.1

201. Phenethylamine transport via diffusion (extracellular to periplasm)
   Phenethylamine [extracellular space] <-> Phenethylamine [periplasm]
   Genes: NP_459317.1 or NP_459974.1 or NP_460434.1 or NP_460531.1 or NP_460946.1 or NP_461210.1

202. Phosphoenolpyruvate transport via diffusion extracellular to periplasm
   Phosphoenolpyruvate [extracellular space] <-> Phosphoenolpyruvate [periplasm]

203. L-phenylalanine transport via diffusion (extracellular to periplasm)
   L-Phenylalanine [extracellular space] <-> L-Phenylalanine [periplasm]
   Genes: NP_459317.1 or NP_459974.1 or NP_460434.1 or NP_460531.1 or NP_460946.1 or NP_461210.1

204. Phosphate transport via diffusion (extracellular to periplasm)
   Phosphate [extracellular space] <-> Phosphate [periplasm]
   Genes: NP_459280.1 or NP_459317.1 or NP_459974.1 or NP_460434.1 or NP_460531.1 or NP_460946.1 or NP_461210.1 or NP_462546.1

205. Pantothenate transport via diffusion (extracellular to periplasm)
   (R)-Pantothenate [extracellular space] <-> (R)-Pantothenate [periplasm]
   Genes: NP_459317.1 or NP_459974.1 or NP_460434.1 or NP_460531.1 or NP_460946.1 or NP_461210.1

206. Propanal transport via diffusion (extracellular to periplasm)
   Propanal [extracellular space] <-> Propanal [periplasm]
   Genes: NP_459317.1 or NP_459974.1 or NP_460434.1 or NP_460531.1 or NP_460946.1 or NP_461210.1

207. Propionate transport via diffusion
   Propionate (n-C3:0) [extracellular space] <-> Propionate (n-C3:0) [periplasm]
   Genes: NP_459280.1 or NP_459317.1 or NP_459974.1 or NP_460434.1 or NP_460531.1 or NP_460946.1 or NP_461210.1 or NP_462546.1

208. 3-phenylpropionate transport via diffusion (extracellular to periplasm)
   Phenylpropanoate [extracellular space] <-> Phenylpropanoate [periplasm]
   Genes: NP_459317.1 or NP_459974.1 or NP_460434.1 or NP_460531.1 or NP_460946.1 or NP_461210.1

209. L-Prolinylglycine transport via diffusion (extracellular to periplasm)
   L-Prolinylglycine [extracellular space] <-> L-Prolinylglycine [periplasm]
   Genes: NP_459317.1 or NP_459974.1 or NP_460434.1 or NP_460531.1 or NP_460946.1 or NP_461210.1

210. L-proline transport via diffusion (extracellular to periplasm)
   L-Proline [extracellular space] <-> L-Proline [periplasm]
   Genes: NP_459317.1 or NP_459974.1 or NP_460434.1 or NP_460531.1 or NP_460946.1 or NP_461210.1

211. Phospho-L-serine transport via diffusion (extracellular to periplasm)
   O-Phospho-L-serine [extracellular space] <-> O-Phospho-L-serine [periplasm]
   Genes: NP_459317.1 or NP_459974.1 or NP_460434.1 or NP_460531.1 or NP_460946.1 or NP_461210.1

212. Putrescine transport via diffusion (extracellular to periplasm)
   Putrescine [extracellular space] <-> Putrescine [periplasm]
   Genes: NP_459317.1 or NP_459974.1 or NP_460434.1 or NP_460531.1 or NP_460946.1 or NP_461210.1

213. Pyruvate transport via diffusion (extracellular to periplasm)
   Pyruvate [extracellular space] <-> Pyruvate [periplasm]
   Genes: NP_459280.1 or NP_459317.1 or NP_459974.1 or NP_460434.1 or NP_460531.1 or NP_460946.1 or NP_461210.1 or NP_462546.1

214. Quinate transport via diffusion (extracellular to periplasm)
   Quinate [extracellular space] <-> Quinate [periplasm]
   Genes: NP_459317.1 or NP_459974.1 or NP_460434.1 or NP_460531.1 or NP_461210.1

215. Ribose 5-phosphate transport via diffusion (extracellular to periplasm)
   Alpha-D-Ribose 5-phosphate [extracellular space] <-> Alpha-D-Ribose 5-phosphate [periplasm]
   Genes: NP_459317.1 or NP_459974.1 or NP_460434.1 or NP_460531.1 or NP_460946.1 or NP_461210.1

216. Raffinose transport transport via diffusion extracellular to periplasm
   Raffinose [extracellular space] <-> Raffinose [periplasm]
   Genes: NP_459317.1 or NP_459388.1 or NP_459974.1 or NP_460233.1 or NP_460425.3 or NP_460434.1 or NP_460531.1 or NP_461210.1

217. Ribose transport via diffusion (extracellular to periplasm)
   D-Ribose [extracellular space] <-> D-Ribose [periplasm]
   Genes: NP_459317.1 or NP_459974.1 or NP_460434.1 or NP_460531.1 or NP_460946.1 or NP_461210.1

218. L-rhamnose transport via diffusion (extracellular to periplasm)
   L-Rhamnose [extracellular space] <-> L-Rhamnose [periplasm]
   Genes: NP_459317.1 or NP_459974.1 or NP_460434.1 or NP_460531.1 or NP_460946.1 or NP_461210.1

219. D-sorbitol transport via diffusion (extracellular to periplasm)
   D-Sorbitol [extracellular space] <-> D-Sorbitol [periplasm]
   Genes: NP_459317.1 or NP_459974.1 or NP_460434.1 or NP_460531.1 or NP_460946.1 or NP_461210.1

220. L-serine transport via diffusion (extracellular to periplasm)
   L-Serine [extracellular space] <-> L-Serine [periplasm]
   Genes: NP_459317.1 or NP_459974.1 or NP_460434.1 or NP_460531.1 or NP_460946.1 or NP_461210.1

221. Shikimate transport via diffusion (extracellular to periplasm)
   Shikimate [extracellular space] <-> Shikimate [periplasm]
   Genes: NP_459317.1 or NP_459974.1 or NP_460434.1 or NP_460531.1 or NP_460946.1 or NP_461210.1

222. Sulfite transport via diffusion (extracellular to periplasm)
   Sulfite [extracellular space] <-> Sulfite [periplasm]
   Genes: NP_459280.1 or NP_459317.1 or NP_459974.1 or NP_460434.1 or NP_460531.1 or NP_460946.1 or NP_461210.1 or NP_462546.1

223. Sulfate transport via diffusion (extracellular to periplasm)
   Sulfate [extracellular space] <-> Sulfate [periplasm]
   Genes: NP_459280.1 or NP_459317.1 or NP_459974.1 or NP_460434.1 or NP_460531.1 or NP_460946.1 or NP_461210.1 or NP_462546.1

224. Spermidine transport via diffusion (extracellular to periplasm)
   Spermidine [extracellular space] <-> Spermidine [periplasm]
   Genes: NP_459317.1 or NP_459974.1 or NP_460434.1 or NP_460531.1 or NP_460946.1 or NP_461210.1

225. Succinate transport via diffusion (extracellular to periplasm)
   Succinate [extracellular space] <-> Succinate [periplasm]
   Genes: NP_459317.1 or NP_459974.1 or NP_460434.1 or NP_460531.1 or NP_460946.1 or NP_461210.1

226. Sucrose transport transport via diffusion (extracellular to periplasm)
   Sucrose [extracellular space] <-> Sucrose [periplasm]
   Genes: NP_459317.1 or NP_459974.1 or NP_460434.1 or NP_460531.1 or NP_461210.1

227. Sucrose transport via permease
   Sucrose [periplasm] -> Sucrose [cytosol]
   Genes: NP_461004.1

228. D Tagatose transport via diffusion extracellular to periplasm
   D-Tagatose [extracellular space] <-> D-Tagatose [periplasm]
   Genes: NP_459317.1 or NP_459388.1 or NP_460233.1 or NP_460434.1 or NP_461210.1

229. D-tartrate transport via diffusion (extracellular to periplasm)
   D-tartrate [extracellular space] <-> D-tartrate [periplasm]
   Genes: NP_459317.1 or NP_459974.1 or NP_460434.1 or NP_460531.1 or NP_461210.1

230. Tartrate transport via diffusion (extracellular to periplasm)
   L-tartrate [extracellular space] <-> L-tartrate [periplasm]
   Genes: NP_459317.1 or NP_459974.1 or NP_460434.1 or NP_460531.1 or NP_460946.1 or NP_461210.1

231. Taurine transport via diffusion (extracellular to periplasm)
   Taurine [extracellular space] <-> Taurine [periplasm]
   Genes: NP_459280.1 or NP_459317.1 or NP_459974.1 or NP_460434.1 or NP_460531.1 or NP_460946.1 or NP_461210.1 or NP_462546.1

232. Thiocyanate transport via diffusion (extracellular to periplasm)
   Thiocyanate [extracellular space] <-> Thiocyanate [periplasm]
   Genes: NP_459317.1 or NP_459974.1 or NP_460434.1 or NP_460531.1 or NP_460946.1 or NP_461210.1

233. Tetrathionate transport via diffusion extracellular to periplasm
   Tetrathionate [extracellular space] <-> Tetrathionate [periplasm]
   Genes: NP_459317.1 or NP_459388.1 or NP_460233.1 or NP_460434.1 or NP_461210.1

234. Thymidine transport via diffusion (extracellular to periplasm)
   Thymidine [extracellular space] <-> Thymidine [periplasm]
   Genes: NP_459317.1 or NP_459974.1 or NP_460434.1 or NP_460531.1 or NP_460946.1 or NP_461210.1

235. Thiamine transport via diffusion (extracellular to periplasm)
   Thiamin [extracellular space] <-> Thiamin [periplasm]
   Genes: NP_459317.1 or NP_459974.1 or NP_460434.1 or NP_460531.1 or NP_460946.1 or NP_461210.1

236. Phospho-L-threonine transport via diffusion (extracellular to periplasm)
   L-Threonine O-3-phosphate [extracellular space] <-> L-Threonine O-3-phosphate [periplasm]
   Genes: NP_459317.1 or NP_459974.1 or NP_460434.1 or NP_460531.1 or NP_460946.1 or NP_461210.1

237. L-threonine transport via diffusion (extracellular to periplasm)
   L-Threonine [extracellular space] <-> L-Threonine [periplasm]
   Genes: NP_459317.1 or NP_459974.1 or NP_460434.1 or NP_460531.1 or NP_460946.1 or NP_461210.1

238. Thymine transport via diffusion (extracellular to periplasm)
   Thymine [extracellular space] <-> Thymine [periplasm]
   Genes: NP_459317.1 or NP_459974.1 or NP_460434.1 or NP_460531.1 or NP_460946.1 or NP_461210.1

239. Trimethylamine N-oxide transport via diffusion (extracellular to periplasm)
   Trimethylamine N-oxide [extracellular space] <-> Trimethylamine N-oxide [periplasm]
   Genes: NP_459317.1 or NP_459974.1 or NP_460434.1 or NP_460531.1 or NP_460946.1 or NP_461210.1

240. Trimethylamine transport via diffusion (extracellular to periplasm)
   Trimethylamine [extracellular space] <-> Trimethylamine [periplasm]
   Genes: NP_459317.1 or NP_459974.1 or NP_460434.1 or NP_460531.1 or NP_460946.1 or NP_461210.1

241. Trehalose transport via diffusion (extracellular to periplasm)
   Trehalose [extracellular space] <-> Trehalose [periplasm]
   Genes: NP_459317.1 or NP_459974.1 or NP_460434.1 or NP_460531.1 or NP_460946.1 or NP_461210.1

242. L-tryptophan transport via diffusion (extracellular to periplasm)
   L-Tryptophan [extracellular space] <-> L-Tryptophan [periplasm]
   Genes: NP_459317.1 or NP_459974.1 or NP_460434.1 or NP_460531.1 or NP_460946.1 or NP_461210.1

243. Thiosulfate transport via diffusion (extracellular to periplasm)
   Thiosulfate [extracellular space] <-> Thiosulfate [periplasm]
   Genes: NP_459280.1 or NP_459317.1 or NP_459974.1 or NP_460434.1 or NP_460531.1 or NP_460946.1 or NP_461210.1 or NP_462546.1

244. Tetracycline transport via diffusion (extracellular to periplasm)
   Tetracycline [extracellular space] <-> Tetracycline [periplasm]
   Genes: NP_459317.1 or NP_459974.1 or NP_460434.1 or NP_460531.1 or NP_461210.1

245. Tyramine transport via diffusion (extracellular to periplasm)
   Tyramine [extracellular space] <-> Tyramine [periplasm]
   Genes: NP_459317.1 or NP_459974.1 or NP_460434.1 or NP_460531.1 or NP_460946.1 or NP_461210.1

246. Phopho-L-tyrosine transport via diffusion (extracellular to periplasm)
   Phosphotyrosine [extracellular space] <-> Phosphotyrosine [periplasm]
   Genes: NP_459317.1 or NP_459974.1 or NP_460434.1 or NP_460531.1 or NP_460946.1 or NP_461210.1

247. L-tyrosine transport via diffusion (extracellular to periplasm)
   L-Tyrosine [extracellular space] <-> L-Tyrosine [periplasm]
   Genes: NP_459317.1 or NP_459974.1 or NP_460434.1 or NP_460531.1 or NP_460946.1 or NP_461210.1

248. UDP-N-acetyl-D-glucosamine transport via diffusion (extracellular to periplasm)
   UDP-N-acetyl-D-glucosamine [extracellular space] <-> UDP-N-acetyl-D-glucosamine [periplasm]
   Genes: NP_459317.1 or NP_459974.1 or NP_460434.1 or NP_460531.1 or NP_460946.1 or NP_461210.1

249. UDP-N-acetyl-D-galactosamine transport via diffusion (extracellular to periplasm)
   UDP-N-acetyl-D-galactosamine [extracellular space] <-> UDP-N-acetyl-D-galactosamine [periplasm]
   Genes: NP_459317.1 or NP_459974.1 or NP_460434.1 or NP_460531.1 or NP_460946.1 or NP_461210.1

250. UDPgalactose transport via diffusion (extracellular to periplasm)
   UDPgalactose [extracellular space] <-> UDPgalactose [periplasm]
   Genes: NP_459317.1 or NP_459974.1 or NP_460434.1 or NP_460531.1 or NP_460946.1 or NP_461210.1

251. UDP-D-glucuronate transport via diffusion (extracellular to periplasm)
   UDP-D-glucuronate [extracellular space] <-> UDP-D-glucuronate [periplasm]
   Genes: NP_459317.1 or NP_459974.1 or NP_460434.1 or NP_460531.1 or NP_460946.1 or NP_461210.1

252. UDPglucose transport via diffusion (extracellular to periplasm)
   UDPglucose [extracellular space] <-> UDPglucose [periplasm]
   Genes: NP_459317.1 or NP_459974.1 or NP_460434.1 or NP_460531.1 or NP_460946.1 or NP_461210.1

253. UMP transport via diffusion (extracellular to periplasm)
   UMP [extracellular space] <-> UMP [periplasm]
   Genes: NP_459317.1 or NP_459974.1 or NP_460434.1 or NP_460531.1 or NP_460946.1 or NP_461210.1

254. Uracil transport via diffusion (extracellular to periplasm)
   Uracil [extracellular space] <-> Uracil [periplasm]
   Genes: NP_459317.1 or NP_459974.1 or NP_460434.1 or NP_460531.1 or NP_460946.1 or NP_461210.1

255. Urea transport via diffusion (extracellular to periplasm)
   Urea [extracellular space] <-> Urea [periplasm]
   Genes: NP_459317.1 or NP_459974.1 or NP_460434.1 or NP_460531.1 or NP_460946.1 or NP_461210.1

256. L-valine transport via diffusion (extracellular to periplasm)
   L-Valine [extracellular space] <-> L-Valine [periplasm]
   Genes: NP_459280.1 or NP_459317.1 or NP_459974.1 or NP_460434.1 or NP_460531.1 or NP_460946.1 or NP_461210.1 or NP_462546.1

257. Xanthine transport via diffusion (extracellular to periplasm)
   Xanthine [extracellular space] <-> Xanthine [periplasm]
   Genes: NP_459317.1 or NP_459974.1 or NP_460434.1 or NP_460531.1 or NP_460946.1 or NP_461210.1

258. XMP transport via diffusion (extracellular to periplasm)
   Xanthosine 5'-phosphate [extracellular space] <-> Xanthosine 5'-phosphate [periplasm]
   Genes: NP_459317.1 or NP_459974.1 or NP_460434.1 or NP_460531.1 or NP_460946.1 or NP_461210.1

259. Xanthosine transport via diffusion (extracellular to periplasm)
   Xanthosine [extracellular space] <-> Xanthosine [periplasm]
   Genes: NP_459317.1 or NP_459974.1 or NP_460434.1 or NP_460531.1 or NP_460946.1 or NP_461210.1

260. D-xylose transport via diffusion (extracellular to periplasm)
   D-Xylose [extracellular space] <-> D-Xylose [periplasm]
   Genes: NP_459317.1 or NP_459974.1 or NP_460434.1 or NP_460531.1 or NP_460946.1 or NP_461210.1

261. L-xylulose transport via diffusion (extracellular to periplasm)
   L-Xylulose [extracellular space] <-> L-Xylulose [periplasm]
   Genes: NP_459317.1 or NP_459974.1 or NP_460434.1 or NP_460531.1 or NP_460946.1 or NP_461210.1

262. Zinc (Zn+2) transport via diffusion (extracellular to periplasm)
   Zinc [extracellular space] <-> Zinc [periplasm]
   Genes: NP_459280.1 or NP_459317.1 or NP_459974.1 or NP_460434.1 or NP_460531.1 or NP_460946.1 or NP_461210.1 or NP_462546.1